Brevundimonas-naejangsanensis (paromita98/RECONSTRUCTION-OF-GENOME-SCALE-METABOLIC-MODEL): sitosterol degradation to androstenedione
Organism: Brevundimonas naejangsanensis
22 reactions and 4 genes.

reaction | equation | compartment | EC | gene rule | PMID
Succinyl-CoA:acetyl-CoA C-acyltransferase | CoA + 3-Oxoadipyl-CoA → Acetyl-CoA + Succinyl-CoA | cytosol | 2.3.1.9, 2.3.1.16 | NZ_CP032707_1_1318063_1319265 or NZ_CP032707_1_649730_648540 | -
acetyl-CoA:propanoyl-CoA 2-C-acetyltransferase | Acetyl-CoA + Propionyl-CoA ⇌ CoA + 2-Methylacetoacetyl-CoA | cytosol | 2.3.1.9, 2.3.1.16 | NZ_CP032707_1_1318063_1319265 or NZ_CP032707_1_649730_648540 | -
butanoyl-CoA:acetyl-CoA C-butanoyltransferase | Acetyl-CoA + Butyryl-CoA ⇌ CoA + 3-Oxohexanoyl-CoA | cytosol | 2.3.1.9, 2.3.1.16 | NZ_CP032707_1_1318063_1319265 or NZ_CP032707_1_649730_648540 | -
Octanoyl-CoA:acetyl-CoA C-acyltransferase | Acetyl-CoA + Octanoyl-CoA ⇌ CoA + 3-Oxodecanoyl-CoA | cytosol | 2.3.1.9, 2.3.1.16 | NZ_CP032707_1_1318063_1319265 or NZ_CP032707_1_649730_648540 | -
myristoyl-CoA:acetylCoA C-myristoyltransferase | Acetyl-CoA + Myristoyl-CoA ⇌ CoA + 3-Oxopalmitoyl-CoA | cytosol | 2.3.1.9, 2.3.1.16 | NZ_CP032707_1_1318063_1319265 or NZ_CP032707_1_649730_648540 | -
Decanoyl-CoA:acetyl-CoA C-acyltransferase | Acetyl-CoA + Decanoyl-CoA ⇌ CoA + 3-Oxododecanoyl-CoA | cytosol | 2.3.1.9, 2.3.1.16 | NZ_CP032707_1_1318063_1319265 or NZ_CP032707_1_649730_648540 | -
Hexanoyl-CoA:acetyl-CoA C-acyltransferase | Acetyl-CoA + Hexanoyl-CoA ⇌ CoA + 3-Oxooctanoyl-CoA | cytosol | 2.3.1.9, 2.3.1.16 | NZ_CP032707_1_1318063_1319265 or NZ_CP032707_1_649730_648540 | -
rxn03796 | CoA + Benzoyl acetyl-CoA ⇌ H+ + Acetyl-CoA + Benzoyl-CoA | cytosol | 2.3.1.9, 2.3.1.16 | NZ_CP032707_1_1318063_1319265 or NZ_CP032707_1_649730_648540 | -
Acyl-CoA:acetyl-CoA C-acyltransferase | Acetyl-CoA + Acyl-CoA ⇌ CoA + 3-Oxoacyl-CoA | cytosol | 2.3.1.9, 2.3.1.16 | NZ_CP032707_1_1318063_1319265 or NZ_CP032707_1_649730_648540 | -
Lauroyl-CoA:acetyl-CoA C-acyltransferase | Acetyl-CoA + Lauroyl-CoA ⇌ CoA + 3-Oxotetradecanoyl-CoA | cytosol | 2.3.1.9, 2.3.1.16 | NZ_CP032707_1_1318063_1319265 or NZ_CP032707_1_649730_648540 | -
rxn07681 | Acetyl-CoA + OPC6-CoA ⇌ CoA + 3-Oxo-OPC8-CoA | cytosol | 2.3.1.9, 2.3.1.16 | NZ_CP032707_1_1318063_1319265 or NZ_CP032707_1_649730_648540 | -
rxn07685 | Acetyl-CoA + OPC4-CoA ⇌ CoA + 3-Oxo-OPC6-CoA | cytosol | 2.3.1.9, 2.3.1.16 | NZ_CP032707_1_1318063_1319265 or NZ_CP032707_1_649730_648540 | -
rxn07689 | Acetyl-CoA + (+)-7-Isojasmonic acid CoA ⇌ CoA + 3-Oxo-OPC4-CoA | cytosol | 2.3.1.9, 2.3.1.16 | NZ_CP032707_1_1318063_1319265 or NZ_CP032707_1_649730_648540 | -
rxn07727 | Acetyl-CoA + (4Z,7Z,10Z,13Z,16Z,19Z)-Docosahexaenoyl-CoA ⇌ CoA + (6Z,9Z,12Z,15Z,18Z,21Z)-3-Oxotetracosahexa-6,9,12,15,18,21-enoyl-CoA | cytosol | 2.3.1.9, 2.3.1.16 | NZ_CP032707_1_1318063_1319265 or NZ_CP032707_1_649730_648540 | -
rxn07743 | Acetyl-CoA + (4Z,7Z,10Z,13Z,16Z)-Docosapentaenoyl-CoA ⇌ CoA + (6Z,9Z,12Z,15Z,18Z)-3-Oxotetracosapenta-6,9,12,15,18-enoyl-CoA | cytosol | 2.3.1.9, 2.3.1.16 | NZ_CP032707_1_1318063_1319265 or NZ_CP032707_1_649730_648540 | -
7-methyl-3-oxo-6-octenoyl-CoA:acetyl-CoA C-acyltransferase | CoA + 7-Methyl-3-oxo-6-octenoyl-CoA ⇌ Acetyl-CoA + 5-Methylhex-4-enoyl-CoA | cytosol | 2.3.1.9, 2.3.1.16 | NZ_CP032707_1_1318063_1319265 or NZ_CP032707_1_649730_648540 | -
3-methylcrotonyl-CoA:acetyl-CoA C-acyltransferase | CoA + 5-Methyl-3-oxo-4-hexenoyl-CoA ⇌ H+ + Acetyl-CoA + Dimethylacryloyl-CoA | cytosol | 2.3.1.9, 2.3.1.16 | NZ_CP032707_1_1318063_1319265 or NZ_CP032707_1_649730_648540 | -
3-ketoacyl-CoA thiolase | CoA + 3-Oxostearoyl-CoA → H+ + Acetyl-CoA + Palmitoyl-CoA | cytosol | 2.3.1.9, 2.3.1.16 | NZ_CP032707_1_1318063_1319265 or NZ_CP032707_1_649730_648540 | -
3alpha,7alpha,12alpha-trihydroxy-5beta-cholanoyl-CoA:propanoyl-CoA C-acyltransferase | Propionyl-CoA + Choloyl-CoA ⇌ CoA + 3alpha,7alpha,12alpha-Trihydroxy-5beta-24-oxocholestanoyl-CoA | cytosol | 2.3.1.176, 2.3.1.154 | NZ_CP032707_1_193216_192020 or NZ_CP032707_1_850440_851642 | -
acetyl-CoA C-acyltransferase, putative / 3-ketoacyl-CoA thiolase, putative | CoA + 3alpha,7alpha-Dihydroxy-5beta-24-oxocholestanoyl-CoA → Propionyl-CoA + Chenodeoxyglycocholoyl-CoA | cytosol | 2.3.1.9, 2.3.1.16 | NZ_CP032707_1_1318063_1319265 or NZ_CP032707_1_649730_648540 | -
4,8,12-Trimethyltridecanoyl-CoA:propanoyl-CoA C2-4,8,12-trimethyltridecanoyltransferase | Propionyl-CoA + 4,8,12-Trimethyltridecanoyl-CoA ⇌ CoA + 3-Oxopristanoyl-CoA | cytosol | 2.3.1.176, 2.3.1.154 | NZ_CP032707_1_193216_192020 or NZ_CP032707_1_850440_851642 | -
Propanoyl-CoA:acetyl-CoA C-acyltransferase | Propionyl-CoA + Chenodeoxycholoyl-CoA ⇌ CoA + 3alpha,7alpha-Dihydroxy-5beta-24-oxocholestanoyl-CoA | cytosol | 2.3.1.176, 2.3.1.154 | NZ_CP032707_1_193216_192020 or NZ_CP032707_1_850440_851642 | -

Genes: NZ_CP032707_1_1318063_1319265, NZ_CP032707_1_649730_648540, NZ_CP032707_1_193216_192020, NZ_CP032707_1_850440_851642